Lreu_ATCC53608 (Lactobacillus_reuteri_MM41A_GEM): genome-scale metabolic model of Limosilactobacillus reuteri

The model has 1042 reactions, 932 metabolites and 995 genes. Metabolites by compartment: cytosol 774, extracellular space 106, default 52.
The model file names no subsystems; reactions are grouped by the subsystem or pathway that their identifiers have in BiGG, VMH, KEGG or MetaCyc, so a group may be only a fragment of its pathway.

Subsystems (reactions, genes):
- Transport: 113, 208
- Reactions with no subsystem: 107, 129
- Cofactor and Prosthetic Group Biosynthesis: 105, 110
- Exchange and demand reactions: 105, 0
- Cell Envelope Biosynthesis: 87, 39
- Nucleotide Salvage Pathway: 82, 73
- Alternate Carbon Metabolism: 53, 98
- Transport, extracellular: 40, 23
- Membrane Lipid Metabolism: 25, 26
- Glycerophospholipid metabolism: 25, 11
- Purine and Pyrimidine Biosynthesis: 22, 36
- tRNA charging: 19, 24
- Methionine Metabolism: 16, 19
- Tyrosine, Tryptophan, and Phenylalanine Metabolism: 16, 24
- Amino Acid Metabolism: 15, 13
- Glycolysis / Gluconeogenesis: 15, 50
- Threonine and Lysine Metabolism: 14, 21
- Arginine and proline metabolism: 13, 19
- Folate Metabolism: 12, 16
- Pentose phosphate pathway: 8, 15
- Oxidative Phosphorylation: 8, 15
- Metabolite Repair: 8, 3
- Alanine and Aspartate Metabolism: 7, 11
- Sterol Biosynthesis: 7, 5
- Citric Acid Cycle: 6, 12
- Glycine and Serine Metabolism: 6, 12
- Peptidoglycan Metabolism: 6, 4
- Pyruvate metabolism: 5, 22
- Nitrogen metabolism: 5, 9
- Carbohydrates and related molecules: 4, 3
- Cysteine Metabolism: 4, 8
- Purine metabolism: 4, 7
- Anaplerotic Reactions: 4, 8
- Riboflavin metabolism: 3, 5
- Butanoate metabolism: 3, 1
- Nucleotide Metabolism: 3, 5
- Glycerolipid metabolism: 3, 9
- Methylglyoxal Metabolism: 3, 6
- Fatty Acid Metabolism: 3, 1
- Pyrimidine metabolism: 3, 2
- Valine, leucine and isoleucine degradation: 3, 4
- Porphyrin and chlorophyll metabolism: 3, 4
- Valine, leucine, and isoleucine metabolism: 2, 7
- Carbohydrate Metabolism: 2, 3
- Nucleotides and nucleic acids: 2, 3
- Vitamins and Cofactor Biosynthesis: 2, 2
- Thiamine metabolism: 2, 4
- Membrane bioenergetics: 2, 7
- Amino acids and related molecules: 2, 3
- Cholesterol metabolism: 2, 3
- Teichoic acid biosynthesis: 2, 2
- Galactose metabolism: 2, 2
- Lipopolysaccharide Biosynthesis / Recycling: 2, 2
- Glutamate metabolism: 2, 4
- Starch and sucrose metabolism: 2, 7
- Transport of unknown mechanism: 1, 0
- IMP Biosynthesis: 1, 3
- 1 2 Propanediol Catabolism: 1, 2
- Peptidoglycan biosynthesis: 1, 2
- Coenzymes and prosthetic groups: 1, 1
- ATP-driven transport: 1, 2
- Biomass and maintenance functions: 1, 2
- Transport, Inner Membrane: 1, 16
- Benzoate degradation: 1, 2
- Folate biosynthesis: 1, 1
- Putative Transporters: 1, 1
- Glyoxylate Metabolism: 1, 1
- Nicotinate and nicotinamide metabolism: 1, 2
- TCA cycle: 1, 1
- Aromatic Compounds Degradation, Phenylacetyl CoA Catabolom: 1, 1
- Histidine metabolism: 1, 3
- Aromatic Compounds Degradation, Nicotinic acid pathway: 1, 1
- Fructose and mannose metabolism: 1, 1
- PEP-dependent transporter: 1, 8
- Selenoamino acid metabolism: 1, 3
- Transport, Outer Membrane Porin: 1, 1
- Tryptophan metabolism: 1, 3
- Polyprenyl Metabolism: 1, 1

Biomass reaction Biomass equation LLA specific: 0.0064 capsular polysaccharide linkage unit LRE specific [default] + 0.00074 DNA composition lactis specific [cytosol] + 0.00015 Lipoteichoic acid n16 with 0 38 ala and 062 gal [cytosol] + 0.119 Peptidoglycan [cytosol] + 0.004201 Protein for biomass lactis specific v3 [cytosol] + 0.00329 RNA biosynthesis lactis [cytosol] + 39.4 ATP [cytosol] + 0.000138 Cardiolipin lactis specific [cytosol] + 0.0002 Coenzyme A [cytosol] + 9.6e-05 Diglucosyl 1 2 diacylglycerol [cytosol] + 39.4 H2O [cytosol] + 1.3e-05 1 lysyl phosphatidyl glycerol LRE specific [default] + 1.3e-05 Monoglucosyl 1 2 diacylglycerol [cytosol] + 0.002 Nicotinamide adenine dinucleotide [cytosol] + 6.1e-05 Phospatidylglycerol Lactis specific [cytosol] + 1e-05 5,6,7,8-Tetrahydrofolate [cytosol] + 1e-05 Thiamine diphosphate [cytosol] + 0.0002 Undecaprenyl diphosphate [cytosol] => 39.4 ADP [cytosol] + 39.4 H+ [cytosol] + 39.4 Phosphate [cytosol]

Biomass reaction Biomass equation LLA specific: 0.0064 capsular polysaccharide linkage unit LRE specific [default] + 0.00074 DNA composition lactis specific [cytosol] + 0.00015 Lipoteichoic acid n16 with 0 38 ala and 062 gal [cytosol] + 0.119 Peptidoglycan [cytosol] + 0.004201 Protein for biomass lactis specific v3 [cytosol] + 0.00329 RNA biosynthesis lactis [cytosol] + 0.000138 Cardiolipin lactis specific [cytosol] + 0.0002 Coenzyme A [cytosol] + 9.6e-05 Diglucosyl 1 2 diacylglycerol [cytosol] + H2O [cytosol] + 1.3e-05 1 lysyl phosphatidyl glycerol LRE specific [default] + 1.3e-05 Monoglucosyl 1 2 diacylglycerol [cytosol] + 0.002 Nicotinamide adenine dinucleotide [cytosol] + 6.1e-05 Phospatidylglycerol Lactis specific [cytosol] + 1e-05 5,6,7,8-Tetrahydrofolate [cytosol] + 1e-05 Thiamine diphosphate [cytosol] + 0.0002 Undecaprenyl diphosphate [cytosol] =>